filtered-Reactions.tbl (DriesClose/Validation-PaRMMoSaHN): lipoate salvage II
Organism: an organism or community that the file does not name
3 reactions and 1 gene.

reaction | equation | compartment | EC | gene rule | PMID
ATP:lipoate adenylyltransferase | ATP + Lipoate -> PPi + Lipoyl-AMP | cytosol | 6.3.1.20, 2.7.7.63 | EABAIN_00245 | -
rxn07585 | Lipoyl-AMP + Apoprotein -> 2 H+ + AMP + Protein N6-(lipoyl)lysine | cytosol | 6.3.1.20, 2.7.7.63 | EABAIN_00245 | -
ATP:lipoate adenylyltransferase | ATP + (R)-Lipoic acid -> PPi + Lipoyl-AMP | cytosol | 6.3.1.20, 2.7.7.63 | EABAIN_00245 | -